# Cardiolipin Biosynthesis CL(i-15:0/16:0/i-22:0/23:0) (SMP0236134)

Organism: Homo sapiens
Category: Metabolite Pathway / Metabolic

## Summary
Cardiolipin (CL) is an important component of the inner mitochondrial membrane where it constitutes about 20% of the total lipid composition. It is essential for the optimal function of numerous enzymes that are involved in mitochondrial energy metabolism (Wikipedia). Cardiolipin biosynthesis occurs mainly in the mitochondria, but there also exists an alternative synthesis route for CDP-diacylglycerol that takes place in the endoplasmic reticulum. This second route may supplement this pathway. All membrane-localized enzymes are coloured dark green in the image. First, dihydroxyacetone phosphate (or glycerone phosphate) from glycolysis is used by the cytosolic enzyme glycerol-3-phosphate dehydrogenase [NAD(+)] to synthesize sn-glycerol 3-phosphate. Second, the mitochondrial outer membrane enzyme glycerol-3-phosphate acyltransferase esterifies an acyl-group to the sn-1 position of sn-glycerol 3-phosphate to form 1-acyl-sn-glycerol 3-phosphate (lysophosphatidic acid or LPA). Third, the enzyme 1-acyl-sn-glycerol-3-phosphate acyltransferase converts LPA into phosphatidic acid (PA or 1,2-diacyl-sn-glycerol 3-phosphate) by esterifying an acyl-group to the sn-2 position of the glycerol backbone. PA is then transferred to the inner mitochondrial membrane to continue cardiolipin synthesis. Fourth, magnesium-dependent phosphatidate cytidylyltransferase catalyzes the conversion of PA into CDP-diacylglycerol. Fifth, CDP-diacylglycerol--glycerol-3-phosphate 3-phosphatidyltransferase synthesizes phosphatidylglycerophosphate (PGP). Sixth, phosphatidylglycerophosphatase and protein-tyrosine phosphatase dephosphorylates PGP to form phosphatidylglycerol (PG). Last, cardiolipin synthase catalyzes the synthesis of cardiolipin by transferring a phosphatidyl group from a second CDP-diacylglycerol to PG. It requires a divalent metal cation cofactor.

## Proteins
Glycerol-3-phosphate dehydrogenase [NAD(+)], cytoplasmic (GPD1, P21695); 1-Acyl-sn-glycerol-3-phosphate acyltransferase epsilon (AGPAT5, Q9NUQ2); Phosphatidate cytidylyltransferase 2 (CDS2, O95674); CDP-diacylglycerol--glycerol-3-phosphate 3-phosphatidyltransferase, mitochondrial (PGS1, Q32NB8); Phosphatidylglycerophosphatase and protein-tyrosine phosphatase 1 (PTPMT1, Q8WUK0); Cardiolipin synthase (CRLS1, Q9UJA2); Glycerol-3-phosphate acyltransferase

## Genes in the diagram
GPAM

## Metabolites
Coenzyme A; Cytidine monophosphate; Cytidine triphosphate; Dihydroxyacetone phosphate; Glycerol 3-phosphate; Hydrogen Ion; Isopentadecanoyl-CoA; LysoPA(i-15:0/0:0); NAD; NADH; PA(i-15:0/16:0); PG(16:0/16:0); Phosphate; Pyrophosphate; Water

## Reactions among these elements
1. Dihydroxyacetone phosphate + NADH => Glycerol 3-phosphate + NAD; catalyst: Glycerol-3-phosphate dehydrogenase [NAD(+)], cytoplasmic (GPD1)
2. Isopentadecanoyl-CoA + Glycerol 3-phosphate => Coenzyme A + LysoPA(i-15:0/0:0); catalyst: Glycerol-3-phosphate acyltransferase

## References
PMID 24549054, PMID 7772607, PMID 14702039, PMID 17974005, PMID 15164054, PMID 10997877